One subsystem of S19_minglc_871_04-11-2021 (andreas-wagner-uzh/community-assembly-2022), a genome-scale metabolic model of an organism or community that the file does not name: 4 reactions.
The model file names no subsystems; reactions are grouped by the subsystem or pathway that their identifiers have in BiGG, VMH, KEGG or MetaCyc, so a group may be only a fragment of its pathway.

reaction | equation | compartment | EC | gene rule | PMID
GDPmannose sugarphosphohydrolase | H2O + GDP-mannose → GMP + man1p | cytosol | - | - | -
D-Mannitol:NAD+ 2-oxidoreductase | N-Acetyl-D-glucosamine ⇌ acmana | cytosol | - | - | -
rxn01762 | rmn ⇌ L-Rhamnofuranose | cytosol | - | - | -
6-phosphofructokinase (pyrophosphate) | PPi + 6-O-phosphonato-beta-D-fructofuranose ⇌ Phosphate + 1,6-di-O-phosphonato-beta-D-fructofuranose | cytosol | - | - | -

Subsystem: Fructose and mannose metabolism